One subsystem of AGORA2 Lactobacillus iners AB 1, a genome-scale metabolic model of Lactobacillus iners AB 1, version 2.01: 3 reactions and 2 genes.
Reactions are grouped by the subsystem they have in other AGORA2 strains.

- 7alpha,12alpha-Dihydroxy-3-oxochol-4-enoate <=> H2O + 12alpha-Hydroxy-3-oxochola-4,6-dienoate in the cytoplasm. 7alpha,12alpha-dihydroxy-3-oxochol-4-enoate hydro-lyase, encoded by eno or eno.
- Glycodeoxycholic Acid + H2O => deoxycholic acid + Glycine + H+ in the extracellular. Glycodeoxycholate hydrolysis by bile salt hydrolase (EC 3.5.1.24), encoded by LINAB1_RS0100385.
- H2O + Taurodeoxycholic acid => deoxycholic acid + Taurine in the extracellular. Taurodeoxycholate hydrolysis by bile salt hydrolase (EC 3.5.1.24), encoded by LINAB1_RS0100385.

Genes: eno, LINAB1_RS0100385

Subsystem: Bile acid metabolism